AGORA2 Escherichia coli 2851500: Sphingolipid metabolism
Organism: Escherichia coli 2851500
13 reactions and 8 genes.

reaction | equation | compartment | EC | gene rule | PMID
N-Acetyl-D-galactosaminyl-(N-acetylneuraminyl)-D-galactosyl-D-glucosylceramide Hydrolase | N-Acetyl-D-galactosaminyl-1,4-beta-N-acetylneuraminyl-2,3-alpha-D- galactosyl-1,4-beta-D-glucosylceramide + H2O <=> N-acetylneuraminate + GA2 | cytosol | - | WP_001713434.1 | -
(N-Acetylneuraminyl)-D-galactosyl-D-glucosylceramide hydrolase | beta-D-Galactosyl-1,4-beta-D-glucosylceramide + N-acetylneuraminate <=> alpha-N-acetylneuraminosyl-(2->3)-beta-D-galactosyl-(1->4)-beta-D-glucosylceramide(1-) + H2O | cytosol | - | WP_001713434.1 | -
beta-D-Galactosyl-1,4-beta-D-glucosylceramide galactohydrolase | beta-D-Galactosyl-1,4-beta-D-glucosylceramide + H2O <=> D-Galactose + D-glucosyl-N-acylsphingosine | cytosol | - | EC2851500_RS02835 | -
beta-D-Galactosyl-1,4-beta-D-glucosylceramide galactohydrolase | beta-D-Galactosyl-1,4-beta-D-glucosylceramide + H2O <=> beta D-Galactose + D-glucosyl-N-acylsphingosine | cytosol | - | EC2851500_RS02835 | -
Phosphatidate Phosphatase | ceramide 1-phosphate(2-) + H2O => N-acylsphingosine + phosphate | cytosol | 3.1.3.4 | WP_001388000.1 | -
Sphingomyelin Synthase (Homo Sapiens) | N-acylsphingosine + Phosphatidylcholine => diglyceride + sphingomyelin betaine | cytosol | - | WP_000461657.1 | -
Sphingomyelin Phosphodiesterase | H2O + sphingomyelin betaine => choline phosphate(1-) + N-acylsphingosine + H+ | cytosol | 3.1.4.12 | EC2851500_RS24795 or WP_001713768.1 | -
S-Adenosyl-L-Methionine:Phosphodimethylethanolamine N-Methyltransferase | Phosphodimethylethanolamine + S-Adenosyl-L-methionine <=> S-Adenosyl-L-homocysteine + choline phosphate(1-) | cytosol | 2.1.1.103 | WP_001713699.1 | -
S-Adenosyl-L-Methionine:Methylethanolamine Phosphate N-Methyltransferase | N-methylethanolaminium phosphate(1-) + S-Adenosyl-L-methionine <=> Phosphodimethylethanolamine + S-Adenosyl-L-homocysteine + 2 H+ | cytosol | 2.1.1.103 | WP_001713699.1 | -
Phosphatidate Phosphatase | H2O + sphingosine 1-phosphate(1-) => phosphate + sphingosine(1+) | cytosol | 3.1.3.4 | WP_001388000.1 | -
Sialidase, Cytosol (Neu2) | N-acetylneuraminosyl-D-galactosyl-N-acetyl-D-galactosaminyl-(N-acetylneuraminosyl)-D-galactosyl-D-glucosylceramide dianion + H2O => N-acetylneuraminate + ganglioside GM1 | cytosol | - | WP_001713434.1 | -
Serine C-Palmitoyltransferase | H+ + Palmitoyl-CoA (n-C16:0CoA) + L-serine => (2S)-1-hydroxy-3-oxooctadecan-2-aminium + CO2 + CoA | cytosol | 2.3.1.50 | WP_001388740.1 | -
3-Sn-Phosphatidate Phosphohydrolase Sphingolipid Metabolism | H2O + (2S,3R)-2-azaniumyl-3-hydroxyoctadecyl phosphate => phosphate + sphinganine(1+) | cytosol | 3.1.3.4 | WP_001388000.1 | -

Genes: WP_001713434.1, EC2851500_RS02835, WP_001388000.1, EC2851500_RS24795, WP_001713768.1, WP_001388740.1, WP_000461657.1, WP_001713699.1